L-lysine biosynthesis V in an organism or community that the file does not name
Subsystem of SGB_008 (petemeng/metagenomics-best-practices), a genome-scale metabolic model of an organism or community that the file does not name. It holds 10 reactions and 6 genes.

1. Isocitrate:NAD+ oxidoreductase (decarboxylating), EC 1.1.1.87, 1.1.1.286
   NAD + Isocitrate -> NADH + CO2 + 2-Oxoglutarate  (cytosol)
   Genes: SGB_008__k141_55538_5
   KEGG R00709; MetaNetX MNXR100782

2. L-2-Aminoadipate:2-oxoglutarate aminotransferase, EC 2.6.1.39
   2-Oxoglutarate + L-2-Aminoadipate <-> L-Glutamate + 2-Oxoadipate  (cytosol)
   Genes: SGB_008__k141_14591_4
   KEGG R01939; MetaNetX MNXR95160

3. (1R,2S)-1-hydroxybutane-1,2,4-tricarboxylate:NAD+ oxidoreductase (decarboxylating), EC 1.1.1.87, 1.1.1.286
   NAD + Homoisocitrate -> NADH + CO2 + 2-Oxoadipate  (cytosol)
   Genes: SGB_008__k141_55538_5
   KEGG R01934; MetaNetX MNXR107239

4. (1R,2S)-1-hydroxybutane-1,2,4-tricarboxylate:NAD+ oxidoreductase (decarboxylating), EC 1.1.1.87, 1.1.1.286
   NAD + Homoisocitrate <-> H+ + NADH + Oxaloglutarate  (cytosol)
   Genes: SGB_008__k141_55538_5
   KEGG R04862; MetaNetX MNXR100637

5. (1R,2S)-1-hydroxybutane-1,2,4-tricarboxylate:NAD+ oxidoreductase (decarboxylating), EC 1.1.1.87, 1.1.1.286
   H+ + Oxaloglutarate -> CO2 + 2-Oxoadipate  (cytosol)
   Genes: SGB_008__k141_55538_5
   KEGG R01936; MetaNetX MNXR102234

6. cis-(homo)3aconitate hydrolase, EC 4.2.1.114
   H2O + cis-(homo)3aconitate <-> (-)threo-iso(homo)3citrate  (cytosol)
   Genes: SGB_008__k141_55658_7 or SGB_008__k141_5740_3 or SGB_008__k141_55538_5
   MetaNetX MNXR96662

7. Isocitrate:NAD+ oxidoreductase (decarboxylating), EC 1.1.1.87, 1.1.1.286
   NAD + D-threo-Isocitric acid -> NADH + CO2 + 2-Oxoglutarate  (cytosol)
   Genes: SGB_008__k141_55538_5

8. Isocitrate:NAD+ oxidoreductase (decarboxylating), EC 1.1.1.87, 1.1.1.286
   NAD + D-erythro-Isocitric acid -> NADH + CO2 + 2-Oxoglutarate  (cytosol)
   Genes: SGB_008__k141_55538_5

9. ATP:LysW-gamma-L-alpha-aminoadipate 6-phosphotransferase, EC 2.7.2.17
   ATP + C-terminal-L-glutamyl-gamma-L-alpha-aminoadipate(3-) -> ADP + C-terminal-L-glutamyl-gamma-L-alpha-aminoadipate 6-phosphate(4-)  (cytosol)
   Genes: SGB_008__k141_20187_3

10. LysW-gamma-L-alpha-aminoadipate 6-semialdehyde:NADP+ 6-oxidoreductase (phosphorylating), EC 1.2.1.103
   H+ + NADPH + C-terminal-L-glutamyl-gamma-L-alpha-aminoadipate 6-phosphate(4-) -> Phosphate + NADP + C-terminal-L-glutamyl-gamma-L-alpha-aminoadipate semialdehyde(2-)  (cytosol)
   Genes: SGB_008__k141_38206_5

Genes: SGB_008__k141_55538_5, SGB_008__k141_14591_4, SGB_008__k141_55658_7, SGB_008__k141_5740_3, SGB_008__k141_20187_3, SGB_008__k141_38206_5